Transport in an organism or community that the file does not name (part 2 of 2)
Subsystem of P2_A5 (Mvgnu/glyclact), a genome-scale metabolic model of an organism or community that the file does not name. It holds 182 reactions and 181 genes.
The model file names no subsystems; reactions are grouped by the subsystem or pathway that their identifiers have in BiGG, VMH, KEGG or MetaCyc, so a group may be only a fragment of its pathway.

94. Cysteate transport via ABC system
   L-Cysteate [extracellular space] + ATP [cytosol] + H2O [cytosol] -> L-Cysteate [cytosol] + ADP [cytosol] + H+ [cytosol] + Phosphate [cytosol]
   Genes: AIJAFFKC_02711

95. L-leucine transport via ABC system
   ATP [cytosol] + H2O [cytosol] + L-Leucine [extracellular space] -> ADP [cytosol] + H+ [cytosol] + L-Leucine [cytosol] + Phosphate [cytosol]
   Genes: AIJAFFKC_01157 or AIJAFFKC_01158 or AIJAFFKC_01521 or AIJAFFKC_01621 or (AIJAFFKC_03027 and AIJAFFKC_03028 and AIJAFFKC_03029 and AIJAFFKC_03030 and AIJAFFKC_03031)

96. L leucine reversible transport via proton symport
   H+ [extracellular space] + L-Leucine [extracellular space] -> H+ [cytosol] + L-Leucine [cytosol]
   Genes: AIJAFFKC_00215 or AIJAFFKC_01500 or AIJAFFKC_03172

97. Lipoate transport via proton symport
   H+ [extracellular space] + Lipoate [extracellular space] -> H+ [cytosol] + Lipoate [cytosol]
   Genes: AIJAFFKC_02412 or AIJAFFKC_02484

98. Tripeptide transport
   ATP [cytosol] + H2O [cytosol] + Lysine-glutamine-glycine tripeptide [extracellular space] -> ADP [cytosol] + H+ [cytosol] + Lysine-glutamine-glycine tripeptide [cytosol] + Phosphate [cytosol]
   Genes: AIJAFFKC_02601

99. L lysine transport out via proton antiport reversible
   H+ [extracellular space] + L-Lysine [cytosol] -> H+ [cytosol] + L-Lysine [extracellular space]
   Genes: AIJAFFKC_00490

100. L-Lyxose transport (transport mechanism unknown - evidence from biolog data)
   L-Lyxose [extracellular space] <-> L-Lyxose [cytosol]

101. MALTHPabc
   ATP [cytosol] + H2O [cytosol] + Maltoheptaose [extracellular space] -> ADP [cytosol] + H+ [cytosol] + Maltoheptaose [cytosol] + Phosphate [cytosol]
   Genes: AIJAFFKC_00553

102. Maltohexaose transport via ABC system
   ATP [cytosol] + H2O [cytosol] + Maltohexaose [extracellular space] -> ADP [cytosol] + H+ [cytosol] + Maltohexaose [cytosol] + Phosphate [cytosol]
   Genes: AIJAFFKC_00842 and AIJAFFKC_00849

103. Maltotriose transport via ABC system, EC 3.6.3
   ATP [cytosol] + H2O [cytosol] + Maltotriose [extracellular space] -> ADP [cytosol] + H+ [cytosol] + Maltotriose [cytosol] + Phosphate [cytosol]
   Genes: AIJAFFKC_00842 and AIJAFFKC_00849

104. Maltose transport via ABC system, EC 3.6.3.19
   ATP [cytosol] + H2O [cytosol] + Maltose [extracellular space] -> ADP [cytosol] + H+ [cytosol] + Maltose [cytosol] + Phosphate [cytosol]
   Genes: AIJAFFKC_00553 or AIJAFFKC_00842 or AIJAFFKC_00849 or (AIJAFFKC_00551 and AIJAFFKC_00552) or (AIJAFFKC_00841 and AIJAFFKC_00842) or (AIJAFFKC_00627 and AIJAFFKC_00628 and AIJAFFKC_00629)

105. Maltose transport via PEP:Pyr PTS
   Maltose [extracellular space] + Phosphoenolpyruvate [cytosol] -> Maltose 6'-phosphate [cytosol] + Pyruvate [cytosol]
   Genes: AIJAFFKC_02901 or (AIJAFFKC_01552 and AIJAFFKC_02901)

106. L malate reversible transport via proton symport
   H+ [extracellular space] + L-Malate [extracellular space] -> H+ [cytosol] + L-Malate [cytosol]
   Genes: AIJAFFKC_02529

107. Namalate symporter
   L-Malate [extracellular space] + Sodium [extracellular space] -> L-Malate [cytosol] + Sodium [cytosol]
   Genes: AIJAFFKC_02529

108. MAN1P transport inout via proton symport
   H+ [extracellular space] + D-Mannose 1-phosphate [extracellular space] <-> H+ [cytosol] + D-Mannose 1-phosphate [cytosol]

109. D-mannose transport via PEP:Pyr PTS
   D-Mannose [extracellular space] + Phosphoenolpyruvate [cytosol] -> D-Mannose 6-phosphate [cytosol] + Pyruvate [cytosol]
   Genes: AIJAFFKC_03240 or AIJAFFKC_03241 or (AIJAFFKC_00925 and AIJAFFKC_00926) or (AIJAFFKC_00925 and AIJAFFKC_02901) or (AIJAFFKC_01552 and AIJAFFKC_02901) or (AIJAFFKC_03242 and AIJAFFKC_03243) or (AIJAFFKC_02625 and AIJAFFKC_02900 and AIJAFFKC_02901) or (AIJAFFKC_02626 and AIJAFFKC_02900 and AIJAFFKC_02901) or (AIJAFFKC_02627 and AIJAFFKC_02900 and AIJAFFKC_02901) or (AIJAFFKC_02847 and AIJAFFKC_02848 and AIJAFFKC_02849)

110. L-Methionine S-oxide transport via ABC system
   ATP [cytosol] + H2O [cytosol] + L-Methionine Sulfoxide [extracellular space] -> ADP [cytosol] + H+ [cytosol] + L-Methionine Sulfoxide [cytosol] + Phosphate [cytosol]
   Genes: AIJAFFKC_01192

111. L-Methionine R-oxide transport via ABC system
   ATP [cytosol] + H2O [cytosol] + L-methionine-R-sulfoxide [extracellular space] -> ADP [cytosol] + H+ [cytosol] + L-methionine-R-sulfoxide [cytosol] + Phosphate [cytosol]
   Genes: AIJAFFKC_01192

112. L methionine R oxide transport via ABC system
   ATP [cytosol] + H2O [cytosol] + L methionine R oxide [extracellular space] -> ADP [cytosol] + H+ [cytosol] + L methionine R oxide [cytosol] + Phosphate [cytosol]
   Genes: AIJAFFKC_01192 and AIJAFFKC_01193 and AIJAFFKC_01194

113. L methionine S oxide transport via ABC system
   ATP [cytosol] + H2O [cytosol] + L Methionine S oxide [extracellular space] -> ADP [cytosol] + H+ [cytosol] + L Methionine S oxide [cytosol] + Phosphate [cytosol]
   Genes: AIJAFFKC_01192 and AIJAFFKC_01193 and AIJAFFKC_01194

114. L-methionine transport via ABC system
   ATP [cytosol] + H2O [cytosol] + L-Methionine [extracellular space] -> ADP [cytosol] + H+ [cytosol] + L-Methionine [cytosol] + Phosphate [cytosol]
   Genes: AIJAFFKC_00196 or AIJAFFKC_00543 or AIJAFFKC_01157 or AIJAFFKC_01158 or AIJAFFKC_01521 or AIJAFFKC_01621 or AIJAFFKC_01723 or (AIJAFFKC_00195 and AIJAFFKC_00196) or (AIJAFFKC_00195 and AIJAFFKC_01723) or (AIJAFFKC_00196 and AIJAFFKC_00197) or (AIJAFFKC_00196 and AIJAFFKC_00543) or (AIJAFFKC_00543 and AIJAFFKC_01192) or (AIJAFFKC_00196 and AIJAFFKC_00197 and AIJAFFKC_01725) or (AIJAFFKC_00196 and AIJAFFKC_00543 and AIJAFFKC_01192) or (AIJAFFKC_01192 and AIJAFFKC_01193 and AIJAFFKC_01194)

115. D-Mannitol 1-phosphate transport (transport mechanism unknown - evidence from biolog data)
   D-Mannitol 1-phosphate [extracellular space] <-> D-Mannitol 1-phosphate [cytosol]

116. Mannitol transport via PEP:Pyr PTS
   D-Mannitol [extracellular space] + Phosphoenolpyruvate [cytosol] -> D-Mannitol 1-phosphate [cytosol] + Pyruvate [cytosol]
   Genes: (AIJAFFKC_01827 and AIJAFFKC_02901) or (AIJAFFKC_01828 and AIJAFFKC_02901) or (AIJAFFKC_01826 and AIJAFFKC_01828 and AIJAFFKC_02900 and AIJAFFKC_02901)

117. Methanesulfonate transport via ABC system
   ATP [cytosol] + H2O [cytosol] + Methanesulfonate [extracellular space] -> ADP [cytosol] + H+ [cytosol] + Methanesulfonate [cytosol] + Phosphate [cytosol]
   Genes: AIJAFFKC_02711

118. Sodium proton antiporter (H:NA is 2)
   2 H+ [extracellular space] + Sodium [cytosol] -> 2 H+ [cytosol] + Sodium [extracellular space]
   Genes: AIJAFFKC_02280

119. Nitrite transport out via proton antiport
   H+ [extracellular space] + Nitrite [cytosol] -> H+ [cytosol] + Nitrite [extracellular space]
   Genes: AIJAFFKC_00429

120. Octadecanoate transport via proton symport
   H+ [periplasm] + Octadecanoate (n-C18:0) [periplasm] -> H+ [cytosol] + Octadecanoate (n-C18:0) [cytosol]

121. Octadecenoate transport via proton symport
   H+ [periplasm] + Octadecenoate (n-C18:1) [periplasm] -> H+ [cytosol] + Octadecenoate (n-C18:1) [cytosol]

122. L phenylalanine reversible transport via proton symport
   H+ [extracellular space] + L-Phenylalanine [extracellular space] -> H+ [cytosol] + L-Phenylalanine [cytosol]
   Genes: AIJAFFKC_03101

123. Phosphate transport via ABC system, EC 3.6.3.27
   ATP [cytosol] + H2O [cytosol] + Phosphate [extracellular space] -> ADP [cytosol] + H+ [cytosol] + 2 Phosphate [cytosol]
   Genes: (AIJAFFKC_00542 and AIJAFFKC_01675 and AIJAFFKC_01687) or (AIJAFFKC_01673 and AIJAFFKC_01674 and AIJAFFKC_01675 and AIJAFFKC_01676 and AIJAFFKC_01677 and AIJAFFKC_01687)

124. Propanoyl phosphate transport (transport mechanism unknown - evidence from biolog data)
   Propanoyl phosphate [extracellular space] <-> Propanoyl phosphate [cytosol]

125. Diphosphate transport in via ABC system
   ATP [cytosol] + H2O [cytosol] + Diphosphate [extracellular space] -> ADP [cytosol] + H+ [cytosol] + Phosphate [cytosol] + Diphosphate [cytosol]
   Genes: AIJAFFKC_01673 and AIJAFFKC_01674 and AIJAFFKC_01675 and AIJAFFKC_01676 and AIJAFFKC_01677 and AIJAFFKC_01687

126. Tripeptide Opp3 transport
   ATP [cytosol] + H2O [cytosol] + Proline-histidine-glutamine tripeptide [extracellular space] -> ADP [cytosol] + H+ [cytosol] + Phosphate [cytosol] + Proline-histidine-glutamine tripeptide [cytosol]
   Genes: AIJAFFKC_02891 and AIJAFFKC_02892 and AIJAFFKC_02893 and AIJAFFKC_02894 and AIJAFFKC_02895

127. L-proline transport via ABC system
   ATP [cytosol] + H2O [cytosol] + L-Proline [extracellular space] -> ADP [cytosol] + H+ [cytosol] + Phosphate [cytosol] + L-Proline [cytosol]
   Genes: AIJAFFKC_01157 or AIJAFFKC_01158 or AIJAFFKC_01521 or AIJAFFKC_01621 or (AIJAFFKC_01697 and AIJAFFKC_01698)

128. Putrescine transport via ABC system, EC 3.6.3.31
   ATP [cytosol] + H2O [cytosol] + Putrescine [extracellular space] -> ADP [cytosol] + H+ [cytosol] + Phosphate [cytosol] + Putrescine [cytosol]
   Genes: AIJAFFKC_00191 or AIJAFFKC_00543 or AIJAFFKC_01745 or (AIJAFFKC_01745 and AIJAFFKC_01746 and AIJAFFKC_01747 and AIJAFFKC_01748)

129. Raffinose transport in via proton symport
   H+ [extracellular space] + Raffinose [extracellular space] -> H+ [cytosol] + Raffinose [cytosol]

130. Riboflavin transport in via proton symport
   H+ [extracellular space] + Riboflavin C17H20N4O6 [extracellular space] -> H+ [cytosol] + Riboflavin C17H20N4O6 [cytosol]
   Genes: AIJAFFKC_00078 or (AIJAFFKC_00078 and AIJAFFKC_02504 and AIJAFFKC_02505 and AIJAFFKC_02506)

131. Salicin transport via PEP:Pyr PTS
   Phosphoenolpyruvate [cytosol] + Salicin [extracellular space] -> Pyruvate [cytosol] + Salicin 6-phosphate [cytosol]
   Genes: AIJAFFKC_02901 or (AIJAFFKC_00943 and AIJAFFKC_02901)

132. Tripeptide transport
   ATP [cytosol] + H2O [cytosol] + Serine-glutamine-glycine tripeptide [extracellular space] -> ADP [cytosol] + H+ [cytosol] + Phosphate [cytosol] + Serine-glutamine-glycine tripeptide [cytosol]
   Genes: AIJAFFKC_02601 or (AIJAFFKC_02891 and AIJAFFKC_02892 and AIJAFFKC_02893 and AIJAFFKC_02894 and AIJAFFKC_02895)

133. L serine reversible transport via proton symport
   H+ [extracellular space] + L-Serine [extracellular space] -> H+ [cytosol] + L-Serine [cytosol]
   Genes: AIJAFFKC_00675 or AIJAFFKC_01100 or AIJAFFKC_03101

134. Siderophore Mediated Iron Acquisition: Staphyloferrin A transport via ABC
   ATP [cytosol] + H2O [cytosol] + Iron bound extracellular staphyloferrin B [extracellular space] -> ADP [cytosol] + Fe2+ [cytosol] + H+ [cytosol] + Phosphate [cytosol] + Staphyloferrin B [cytosol]
   Genes: AIJAFFKC_01425

135. STFRNBt
   Staphyloferrin B [cytosol] -> Staphyloferrin B [extracellular space]
   Genes: AIJAFFKC_01041

136. Siderophore Mediated Iron Acquisition: Staphyloferrin B transport via ABC
   ATP [cytosol] + H2O [cytosol] + Iron bound extracellular staphyloferrin A [extracellular space] -> ADP [cytosol] + Fe2+ [cytosol] + H+ [cytosol] + Phosphate [cytosol] + Staphyloferrin A [cytosol]
   Genes: AIJAFFKC_01425

137. Siderophore Mediated Iron Acquisition: Staphyloferrin A export
   ATP [cytosol] + H2O [cytosol] + Staphyloferrin A [cytosol] -> ADP [cytosol] + H+ [cytosol] + Phosphate [cytosol] + Staphyloferrin A [extracellular space]
   Genes: AIJAFFKC_01425

138. STFRNAt
   Staphyloferrin A [cytosol] -> Staphyloferrin A [extracellular space]
   Genes: AIJAFFKC_01595

139. Spermidine transport via ABC system, EC 3.6.3.31
   ATP [cytosol] + H2O [cytosol] + Spermidine [extracellular space] -> ADP [cytosol] + H+ [cytosol] + Phosphate [cytosol] + Spermidine [cytosol]
   Genes: AIJAFFKC_00543 or AIJAFFKC_01745 or (AIJAFFKC_01745 and AIJAFFKC_01746 and AIJAFFKC_01747 and AIJAFFKC_01748)

140. Sucrose transport via PEP:Pyr PTS
   Phosphoenolpyruvate [cytosol] + Sucrose [extracellular space] -> Pyruvate [cytosol] + Sucrose 6-phosphate [cytosol]
   Genes: AIJAFFKC_02861 or AIJAFFKC_02901 or (AIJAFFKC_00619 and AIJAFFKC_02901) or (AIJAFFKC_02900 and AIJAFFKC_02901)

141. Sulfate transport via ABC system, EC 3.6.3.25
   ATP [cytosol] + H2O [cytosol] + Sulfate [extracellular space] -> ADP [cytosol] + H+ [cytosol] + Phosphate [cytosol] + Sulfate [cytosol]
   Genes: AIJAFFKC_00191 or AIJAFFKC_00543 or AIJAFFKC_00594 or AIJAFFKC_01479 or AIJAFFKC_02856

142. L-tartrate transport (transport mechanism unknown - evidence from biolog data)
   L-tartrate [extracellular space] <-> L-tartrate [cytosol]

143. Taurine transport via ABC system, EC 3.6.3.36
   ATP [cytosol] + H2O [cytosol] + Taurine [extracellular space] -> ADP [cytosol] + H+ [cytosol] + Phosphate [cytosol] + Taurine [cytosol]
   Genes: AIJAFFKC_00173 or AIJAFFKC_02711

144. Thiamine transport via ABC system
   ATP [cytosol] + H2O [cytosol] + Thiamin [extracellular space] -> ADP [cytosol] + H+ [cytosol] + Phosphate [cytosol] + Thiamin [cytosol]
   Genes: (AIJAFFKC_00653 and AIJAFFKC_00654) or (AIJAFFKC_00653 and AIJAFFKC_01839) or (AIJAFFKC_00654 and AIJAFFKC_01838) or (AIJAFFKC_01838 and AIJAFFKC_01839)

145. L threonine reversible transport via proton symport
   H+ [extracellular space] + L-Threonine [extracellular space] -> H+ [cytosol] + L-Threonine [cytosol]
   Genes: AIJAFFKC_01033 or AIJAFFKC_03101

146. Trehalose  transport via ABC system
   ATP [cytosol] + H2O [cytosol] + Trehalose [extracellular space] -> ADP [cytosol] + H+ [cytosol] + Phosphate [cytosol] + Trehalose [cytosol]
   Genes: AIJAFFKC_00553

147. Trehalose transport via PEP:Pyr PTS, EC 2.7.1.69
   Phosphoenolpyruvate [cytosol] + Trehalose [extracellular space] -> Pyruvate [cytosol] + Alpha,alpha'-Trehalose 6-phosphate [cytosol]
   Genes: AIJAFFKC_02901 or (AIJAFFKC_01799 and AIJAFFKC_02900 and AIJAFFKC_02901)

148. L tryptophan reversible transport via proton symport
   H+ [extracellular space] + L-Tryptophan [extracellular space] -> H+ [cytosol] + L-Tryptophan [cytosol]
   Genes: AIJAFFKC_03101

149. Thiosulfate transport via ABC system, EC 3.6.3.25
   ATP [cytosol] + H2O [cytosol] + Thiosulfate [extracellular space] -> ADP [cytosol] + H+ [cytosol] + Phosphate [cytosol] + Thiosulfate [cytosol]
   Genes: AIJAFFKC_00191 or AIJAFFKC_00594

150. Tetradecanoate transport via proton symport
   H+ [periplasm] + Tetradecanoate (n-C14:0) [periplasm] -> H+ [cytosol] + Tetradecanoate (n-C14:0) [cytosol]

151. Trithionate transport
   Trithionate [extracellular space] -> Trithionate [periplasm]

152. Tetracyline/H+ Antiport
   H+ [extracellular space] + Tetracycline [cytosol] -> H+ [cytosol] + Tetracycline [extracellular space]
   Genes: AIJAFFKC_01650

153. L tyrosine reversible transport via proton symport
   H+ [extracellular space] + L-Tyrosine [extracellular space] -> H+ [cytosol] + L-Tyrosine [cytosol]
   Genes: AIJAFFKC_03101

154. Urate permease
   H+ [extracellular space] + Urate [extracellular space] -> H+ [cytosol] + Urate [cytosol]
   Genes: AIJAFFKC_02464

155. Uracil transport in via proton symport
   H+ [extracellular space] + Uracil [extracellular space] -> H+ [cytosol] + Uracil [cytosol]
   Genes: AIJAFFKC_01210

156. L-valine transport via ABC system
   ATP [cytosol] + H2O [cytosol] + L-Valine [extracellular space] -> ADP [cytosol] + H+ [cytosol] + Phosphate [cytosol] + L-Valine [cytosol]
   Genes: AIJAFFKC_01157 or AIJAFFKC_01158 or AIJAFFKC_01521 or AIJAFFKC_01621 or (AIJAFFKC_03027 and AIJAFFKC_03028 and AIJAFFKC_03029 and AIJAFFKC_03030 and AIJAFFKC_03031)

157. L valine reversible transport via proton symport
   H+ [extracellular space] + L-Valine [extracellular space] -> H+ [cytosol] + L-Valine [cytosol]
   Genes: AIJAFFKC_00215 or AIJAFFKC_01500 or AIJAFFKC_03172

158. Xanthine transport in via proton symport
   H+ [extracellular space] + Xanthine [extracellular space] -> H+ [cytosol] + Xanthine [cytosol]
   Genes: AIJAFFKC_02464

159. D-xylose transport in via proton symport
   H+ [extracellular space] + D-Xylose [extracellular space] -> H+ [cytosol] + D-Xylose [cytosol]
   Genes: AIJAFFKC_00911 or AIJAFFKC_00955

160. Facilitated diffusion
   Folate [extracellular space] -> Folate [cytosol]
   Genes: AIJAFFKC_02504 and AIJAFFKC_02505 and AIJAFFKC_02506

161. L-lactate transport out via proton symport
   H+ [extracellular space] + L-Lactate [cytosol] -> H+ [cytosol] + (S)-Lactate [extracellular space]

162. Acetoin transport via ABC system
   R Acetoin [extracellular space] + ATP [cytosol] + H2O [cytosol] -> R Acetoin [cytosol] + ADP [cytosol] + H+ [cytosol] + Phosphate [cytosol]
   Genes: AIJAFFKC_02304 or (AIJAFFKC_00011 and AIJAFFKC_02489)

163. Acetoin efflux  via ABC system
   R Acetoin [cytosol] + ATP [cytosol] + H2O [cytosol] -> R Acetoin [extracellular space] + ADP [cytosol] + H+ [cytosol] + Phosphate [cytosol]
   Genes: AIJAFFKC_00011 and AIJAFFKC_02489

164. Choline transport via ABC system
   ATP [cytosol] + Choline [extracellular space] + H2O [cytosol] -> ADP [cytosol] + Choline [cytosol] + H+ [cytosol] + Phosphate [cytosol]
   Genes: AIJAFFKC_00543 or (AIJAFFKC_01697 and AIJAFFKC_01698) or (AIJAFFKC_00310 and AIJAFFKC_00311 and AIJAFFKC_00312) or (AIJAFFKC_00309 and AIJAFFKC_00310 and AIJAFFKC_00311 and AIJAFFKC_00312)

165. T00114b
   ATP [cytosol] + Choline [cytosol] + H2O [cytosol] -> ADP [cytosol] + Choline [extracellular space] + H+ [cytosol] + Phosphate [cytosol]

166. Cobalt (Co+2) transport via diffusion (extracellular to cytoplasm)
   Co2+ [cytosol] <-> Co2+ [extracellular space]
   Genes: AIJAFFKC_00373 or AIJAFFKC_01992 or AIJAFFKC_02994

167. Cobalt transport via ABC system
   ATP [cytosol] + Co2+ [extracellular space] + H2O [cytosol] -> ADP [cytosol] + Co2+ [cytosol] + H+ [cytosol] + Phosphate [cytosol]
   Genes: AIJAFFKC_00694 or AIJAFFKC_02343 or (AIJAFFKC_02504 and AIJAFFKC_02505)

168. Copper transport via ABC system, EC 3.6.3.4
   ATP [cytosol] + Copper [extracellular space] + H2O [cytosol] -> ADP [cytosol] + Copper [cytosol] + H+ [cytosol] + Phosphate [cytosol]
   Genes: AIJAFFKC_01386

169. Copper export via ATPase, EC 3.6.3.4
   ATP [cytosol] + Copper [cytosol] + H2O [cytosol] -> ADP [cytosol] + Copper [extracellular space] + H+ [cytosol] + Phosphate [cytosol]
   Genes: AIJAFFKC_01386 or (AIJAFFKC_01050 and AIJAFFKC_01386)

170. D-methionine transport via ABC system
   ATP [cytosol] + H2O [cytosol] + D-Methionine [extracellular space] -> ADP [cytosol] + H+ [cytosol] + D-Methionine [cytosol] + Phosphate [cytosol]
   Genes: (AIJAFFKC_00196 and AIJAFFKC_00197) or (AIJAFFKC_00196 and AIJAFFKC_00543) or (AIJAFFKC_00543 and AIJAFFKC_01725) or (AIJAFFKC_01192 and AIJAFFKC_01194) or (AIJAFFKC_00196 and AIJAFFKC_00197 and AIJAFFKC_01725) or (AIJAFFKC_01192 and AIJAFFKC_01193 and AIJAFFKC_01194)

171. Methionine antiporter
   H+ [extracellular space] + D-Methionine [cytosol] -> H+ [cytosol] + D-Methionine [extracellular space]

172. Magnesium transport via ABC system, EC 3.6.3.2
   ATP [cytosol] + H2O [cytosol] + Magnesium [extracellular space] -> ADP [cytosol] + H+ [cytosol] + Magnesium [cytosol] + Phosphate [cytosol]
   Genes: AIJAFFKC_01992

173. Magnesium transport in/out via permease (no H+)
   Magnesium [cytosol] <-> Magnesium [extracellular space]
   Genes: AIJAFFKC_00373 or AIJAFFKC_01992 or AIJAFFKC_02994

174. Manganese transport via ABC system, EC 3.6.3.35
   ATP [cytosol] + H2O [cytosol] + Manganese [extracellular space] -> ADP [cytosol] + H+ [cytosol] + Manganese [cytosol] + Phosphate [cytosol]
   Genes: AIJAFFKC_01647 or AIJAFFKC_02073 or AIJAFFKC_02524 or (AIJAFFKC_02524 and AIJAFFKC_02525 and AIJAFFKC_02526)

175. T0034b, EC 3.6.3.35
   ATP [cytosol] + H2O [cytosol] + Manganese [cytosol] -> ADP [cytosol] + H+ [cytosol] + Manganese [extracellular space] + Phosphate [cytosol]
   Genes: AIJAFFKC_03094

176. Manganese transport in via proton symport
   H+ [extracellular space] + Manganese [extracellular space] -> H+ [cytosol] + Manganese [cytosol]
   Genes: AIJAFFKC_01788

177. Molybdate transport via ABC system, EC 3.6.3.29
   ATP [cytosol] + H2O [cytosol] + Molybdate [extracellular space] -> ADP [cytosol] + H+ [cytosol] + Molybdate [cytosol] + Phosphate [cytosol]
   Genes: AIJAFFKC_00594 or AIJAFFKC_03018

178. T06232b, EC 3.6.3.29
   ATP [cytosol] + H2O [cytosol] + Molybdate [cytosol] -> ADP [cytosol] + H+ [cytosol] + Molybdate [extracellular space] + Phosphate [cytosol]
   Genes: AIJAFFKC_03018

179. D-ribose transport via ABC system, EC 3.6.3.17
   ATP [cytosol] + H2O [cytosol] + D-Ribose [extracellular space] -> ADP [cytosol] + H+ [cytosol] + Phosphate [cytosol] + D-Ribose [cytosol]
   Genes: AIJAFFKC_00553 or AIJAFFKC_00842 or AIJAFFKC_01339 or AIJAFFKC_03019 or (AIJAFFKC_00173 and AIJAFFKC_00825) or (AIJAFFKC_00551 and AIJAFFKC_00552)

180. D ribose transport out via ABC system
   ATP [cytosol] + H2O [cytosol] + D-Ribose [cytosol] -> ADP [cytosol] + H+ [cytosol] + Phosphate [cytosol] + D-Ribose [extracellular space]
   Genes: AIJAFFKC_00827 or AIJAFFKC_00828 or (AIJAFFKC_00173 and AIJAFFKC_00825)

181. Zinc transport out via antiport
   H+ [extracellular space] + Potassium [extracellular space] + Zinc [cytosol] -> H+ [cytosol] + Potassium [cytosol] + Zinc [extracellular space]
   Genes: AIJAFFKC_02799

182. Zinc transport via ABC system, EC 3.6.3.5
   ATP [cytosol] + H2O [cytosol] + Zinc [extracellular space] -> ADP [cytosol] + H+ [cytosol] + Phosphate [cytosol] + Zinc [cytosol]
   Genes: AIJAFFKC_00020 or AIJAFFKC_01079 or AIJAFFKC_02073 or (AIJAFFKC_00173 and AIJAFFKC_02073) or (AIJAFFKC_01339 and AIJAFFKC_02073)